Path2Models BMID000000140907: Toluene degradation
Organism: Pedobacter heparinus (strain ATCC 13125 / DSM 2366 / NCIB 9290)
3 reactions and 3 genes.
The model assigns no subsystems; reactions are grouped by the KEGG pathway of their KEGG reaction, so a group may be only a fragment of its pathway. Arrows are two-way because the pipeline did not curate directions.

reaction | equation | compartment | EC | gene rule | PMID
MNXR58015_i: dienelactone hydrolase | H2O + 3-Chloro-2-methyldienelactone ⇌ H(+) + 3-chloro-2-methyl-maleylacetate | intracellular | 3.1.1.45 | Phep_2950 | -
MNXR10797_i: dienelactone hydrolase | H2O + 2-chloro-5-methyl-dienelactone ⇌ H(+) + 2-chloro-5-methyl-maleylacetate | intracellular | 3.1.1.-, 3.1.1.45 | Phep_2950 | -
MNXR16220_i: R05599 | H2O + (E)-2-benzylidenesuccinyl-CoA(5-) ⇌ 2-carboxymethyl-3-hydroxyphenylpropionyl-CoA | intracellular | 4.2.1.- | MetaCyc_GHL9_226_MONOMER or MetaCyc_GHL9_2570_MONOMER | -